Glycerolipid metabolism in Yarrowia lipolytica
Subsystem of Genome-scale model of Yarrowia lipolytica W29 (Wheeldon-Lab/iyali26_gem), a genome-scale metabolic model of Yarrowia lipolytica. It holds 28 reactions and 41 genes.

- acyl-CoA + glycerol 3-phosphate -> CoA + 1-acyl-sn-glycerol 3-phosphate in the lipid particle. glycerol-3-phosphate/dihydroxyacetone phosphate acyltransferase (EC 2.3.1.15), encoded by YALI1_C00230g [YALI1C00230g].
- H2O + 1,2-diacylglycerol 3-diphosphate -> H+_p+1 + phosphate + phosphatidate in the vacuolar membrane. DGPP phosphatase, encoded by YALI1_B19107g [YALI1B19107g].
- H2O + phosphatidate -> phosphate + diglyceride in the vacuolar membrane. diacylglycerol pyrophosphate phosphatase (EC 3.1.3.4), encoded by YALI1_B19107g [YALI1B19107g].
- H2O + diglyceride -> H+_p+1 + 1-monoglyceride + fatty acid in the mitochondria. DAG lipase, mitochondrion, encoded by YALI1_E37118g [YALI1E37118g].
- phosphatidate + H2O -> phosphate + diglyceride in the endosomal membrane. diacylglycerol pyrophosphate phosphatase (EC 3.1.3.4), encoded by YALI1_D35593g [YALI1D35593g].
- phosphatidylcholine + diglyceride <-> triglyceride + 1-acylglycerophosphocholine in the endosomal membrane. PC diacylglycerol acyltransferase (EC 2.3.1.158), encoded by YALI1_E20049g [YALI1E20049g].
- acyl-CoA + diglyceride -> CoA + triglyceride in the endosomal membrane. diacylglycerol acyltransferase (EC 2.3.1.20), encoded by YALI1_E38810g [YALI1E38810g]. Closed in the default model.
- H2O + phosphatidate -> phosphate + diglyceride in the Golgi membrane. diacylglycerol pyrophosphate phosphatase (EC 3.1.3.4), encoded by YALI1_B19107g [YALI1B19107g]. Closed in the default model.
- H2O + tributyrin -> butyrate + dibutyrin in the extracellular. extracellular tributyrin hydrolysis (EC 3.1.1.3), encoded by YALI1_A21372g [YALI1A21372g].
- H2O + dibutyrin -> butyrate + monobutyrate in the extracellular. extracellular dibutyrin hydrolysis (EC 3.1.1.34), encoded by YALI1_A21372g [YALI1A21372g].
- H2O + monobutyrate -> glycerol + butyrate in the extracellular. extracellular monobutyrate hydrolysis, encoded by COBRAProtein956 [YALI1D24333g] and YALI1_B12489g [YALI1B12489g].
- H2O + NAD + D-glyceraldehyde -> H+_p+1 + NADH + D-glycerate in the cytoplasm. D-Glyceraldehyde:NAD+ oxidoreductase, encoded by YALI1_B02194g [YALI1B02194g] or YALI1_C04093g [YALI1C04093g] or YALI1_E00588g [YALI1E00588g] or YALI1_F31215g [YALI1F31215g].
- H+_p+1 + NADPH + D-glyceraldehyde -> NADP(+) + glycerol in the cytoplasm. alcohol dehydrogenase (glycerol, NADP) (EC 1.2.1.3), encoded by YALI1_C353g [YALI1C353g] or YALI1_B20108g [YALI1B20108g] or YALI1_A21000g [YALI1A21000g] or YALI1_A15863g [YALI1A15863g] or YALI1_B09211g [YALI1B09211g] or YALI1_B28394g [YALI1B28394g] or YALI1_C12619g [YALI1C12619g] or YALI1_C18771g [YALI1C18771g] or YALI1_D05111g [YALI1D05111g] or YALI1_E22041g [YALI1E22041g] or YALI1_F10224g [YALI1F10224g] or YALI1_F24773g [YALI1F24773g] or YALI1_D09870g [YALI1D09870g].
- NADP(+) + glycerol -> H+_p+1 + NADPH + glycerone in the cytoplasm. glycerol dehydrogenase (NADP-dependent), encoded by YALI1_A21000g [YALI1A21000g] or YALI1_A15863g [YALI1A15863g] or YALI1_B09211g [YALI1B09211g] or YALI1_B28394g [YALI1B28394g] or YALI1_C12619g [YALI1C12619g] or YALI1_C18771g [YALI1C18771g] or YALI1_D05111g [YALI1D05111g] or YALI1_E22041g [YALI1E22041g] or YALI1_F10224g [YALI1F10224g] or YALI1_F24773g [YALI1F24773g] or YALI1_B11519g [YALI1B11519g] or YALI1_B19567g [YALI1B19567g] or YALI1_D13790g [YALI1D13790g].
- H+_p+1 + NADH + D-glyceraldehyde <-> H2O + NAD + glycerol in the cytoplasm. D-Glyceraldehyde:NAD+ oxidoreductase, encoded by YALI1_B02194g [YALI1B02194g] or YALI1_C04093g [YALI1C04093g] or YALI1_E00588g [YALI1E00588g] or YALI1_F31215g [YALI1F31215g].
- ATP + glycerol -> H+_p+1 + ADP + glycerol 3-phosphate in the cytoplasm. glycerol kinase (EC 2.7.1.30), encoded by YALI1_F00654g [YALI1F00654g].
- ATP + glycerone -> 3 H+_p+1 + ADP + dihydroxyacetone phosphate in the cytoplasm. dihydroxyacetone kinase (EC 2.7.1.29), encoded by YALI1_F12917g [YALI1F12917g] or YALI1_E24532g [YALI1E24532g].
- ATP + glycerone -> H+_p+1 + ADP + Glyceron phosphate in the cytoplasm. ATP:glycerone phosphotransferase, encoded by YALI1_F02508g [YALI1F02508g] or YALI1_F12917g [YALI1F12917g].
- ATP + D-glycerate -> ADP + 3-phosphoglycerate in the cytoplasm. ATP:(R)-glycerate 3-phosphotransferase, encoded by YALI1_A03210g [YALI1A03210g].
- H2O + 0.01 phosphatidate -> phosphate + 0.01 1,2-Diacyl-sn-glycerol in the cytoplasm. diacylglycerol pyrophosphate phosphatase, yeast-specific, encoded by YALI1_D35593g [YALI1D35593g].
- 0.27 palmitoyl-CoA + 0.05 stearoyl-CoA + 0.06 lauroyl-CoA + 0.1 myristoyl-CoA + 0.09 oleoyl-CoA + 0.24 linoleoyl-CoA + 0.01 1,2-Diacyl-sn-glycerol + 0.17 Hexadecenoyl-CoA + 0.02 Decanoyl-CoA -> CoA + 0.01 triglyceride in the cytoplasm. Triacyglycerol synthesis, encoded by YALI1_D10264g [YALI1D10264g] or YALI1_E16451g [YALI1E16451g].
- triolein -> glycerol + 3 oleate in the extracellular. triolein hydrolysis, no gene assigned.
- H2O + triglyceride -> H+_p+1 + fatty acid + diglyceride in the lipid particle. triacylglycerol lipase (EC 3.1.1.3), encoded by YALI1_D21511g [YALI1D21511g] or YALI1_F13550g [YALI1F13550g].
- H2O + diglyceride -> H+_p+1 + fatty acid + 1-monoglyceride in the lipid particle. DAG lipase, lipid particle, encoded by YALI1_D20257g [YALI1D20257g].
- H2O + 1-monoglyceride -> H+_p+1 + glycerol + fatty acid in the lipid particle. MAG lipase, encoded by YALI1_C20224g [YALI1C20224g].
- acyl-CoA + diglyceride <-> CoA + triglyceride in the lipid particle. diacylglycerol acyltransferase (EC 2.3.1.20), encoded by YALI1_E38810g [YALI1E38810g].
- Acyl-coA + 1,2-Diacyl-sn-glycerol -> CoA + Triacylglycerol in the endoplasmic reticulum. acyl-CoA:1,2-diacyl-sn-glycerol O-acyltransferase, encoded by YALI1_D10264g [YALI1D10264g].
- H2O + Triacylglycerol -> 1,2-Diacyl-sn-glycerol + Hexadecanoic acid in the endoplasmic reticulum. triacylglycerol acylhydrolase, encoded by YALI1_D21511g [YALI1D21511g] or COBRAProtein956 [YALI1D24333g] or YALI1_E37118g [YALI1E37118g] or YALI1_F13550g [YALI1F13550g] or YALI1_F09433g [YALI1F09433g].

Genes: YALI1_C353g, YALI1_B20108g, YALI1_A21000g, YALI1_A15863g, YALI1_B09211g, YALI1_B28394g, YALI1_C12619g, YALI1_C18771g, YALI1_D05111g, YALI1_E22041g, YALI1_F10224g, YALI1_F24773g, YALI1_D09870g, YALI1_F12917g, YALI1_E24532g, YALI1_B11519g, YALI1_B19567g, YALI1_D13790g, YALI1_F00654g, YALI1_C00230g, YALI1_D21511g, YALI1_F13550g, YALI1_E20049g, YALI1_B19107g, YALI1_D20257g, YALI1_E37118g, YALI1_C20224g, YALI1_E38810g, YALI1_D35593g, YALI1_A21372g, COBRAProtein956, YALI1_B12489g, YALI1_B02194g, YALI1_C04093g, YALI1_E00588g, YALI1_F31215g, YALI1_F02508g, YALI1_A03210g, YALI1_D10264g, YALI1_E16451g, YALI1_F09433g